# Cardiolipin Biosynthesis CL(11:0/11:0/15:0/i-20:0) (SMP0182561, PW184253)

Organism: Homo sapiens
Category: Metabolite Pathway / Metabolic

## Reactions among these elements
1. Dihydroxyacetone phosphate + NADH => Glycerol 3-phosphate + NAD; catalyst: Glycerol-3-phosphate dehydrogenase [NAD(+)], cytoplasmic (GPD1)

## Proteins
Glycerol-3-phosphate dehydrogenase [NAD(+)], cytoplasmic (GPD1, P21695); 1-Acyl-sn-glycerol-3-phosphate acyltransferase epsilon (AGPAT5, Q9NUQ2); Phosphatidate cytidylyltransferase 2 (CDS2, O95674); CDP-diacylglycerol--glycerol-3-phosphate 3-phosphatidyltransferase, mitochondrial (PGS1, Q32NB8); Phosphatidylglycerophosphatase and protein-tyrosine phosphatase 1 (PTPMT1, Q8WUK0); Cardiolipin synthase (CRLS1, Q9UJA2); Glycerol-3-phosphate acyltransferase

## Genes in the diagram
GPAM

## Metabolites
Coenzyme A; Cytidine monophosphate; Cytidine triphosphate; Dihydroxyacetone phosphate; Glycerol 3-phosphate; Hydrogen Ion; NAD; NADH; PG(16:0/16:0); Phosphate; Pyrophosphate; Undecanoyl-CoA; Water

## Description
Cardiolipin (CL) is an important component of the inner mitochondrial membrane where it constitutes about 20% of the total lipid composition. It is essential for the optimal function of numerous enzymes that are involved in mitochondrial energy metabolism (Wikipedia). Cardiolipin biosynthesis occurs mainly in the mitochondria, but there also exists an alternative synthesis route for CDP-diacylglycerol that takes place in the endoplasmic reticulum. This second route may supplement this pathway. All membrane-localized enzymes are coloured dark green in the image. First, dihydroxyacetone phosphate (or glycerone phosphate) from glycolysis is used by the cytosolic enzyme glycerol-3-phosphate dehydrogenase [NAD(+)] to synthesize sn-glycerol 3-phosphate. Second, the mitochondrial outer membrane enzyme glycerol-3-phosphate acyltransferase esterifies an acyl-group to the sn-1 position of sn-glycerol 3-phosphate to form 1-acyl-sn-glycerol 3-phosphate (lysophosphatidic acid or LPA). Third, the enzyme 1-acyl-sn-glycerol-3-phosphate acyltransferase converts LPA into phosphatidic acid (PA or 1,2-diacyl-sn-glycerol 3-phosphate) by esterifying an acyl-group to the sn-2 position of the glycerol backbone. PA is then transferred to the inner mitochondrial membrane to continue cardiolipin synthesis. Fourth, magnesium-dependent phosphatidate cytidylyltransferase catalyzes the conversion of PA into CDP-diacylglycerol. Fifth, CDP-diacylglycerol--glycerol-3-phosphate 3-phosphatidyltransferase synthesizes phosphatidylglycerophosphate (PGP). Sixth, phosphatidylglycerophosphatase and protein-tyrosine phosphatase dephosphorylates PGP to form phosphatidylglycerol (PG). Last, cardiolipin synthase catalyzes the synthesis of cardiolipin by transferring a phosphatidyl group from a second CDP-diacylglycerol to PG. It requires a divalent metal cation cofactor.

## References
PMID 16678169, PMID 21173190, PMID 22409430, PMID 16460752, PMID 24549054, PMID 7772607, PMID 14702039, PMID 17974005